Cationic antimicrobial peptide (CAMP) resistance - Streptococcus pyogenes MGAS315 (serotype M3)
KEGG pathway spg01503
Organism: Streptococcus pyogenes MGAS315 (serotype M3) (Prokaryotes > Bacteria > Bacilli > Streptococcus)
Projected from a reference pathway through KEGG orthologs, so not all of it need apply to this organism.
Class: Human Diseases > Drug resistance: antimicrobial

Interactions and regulation (reference wiring, genes placed by orthology)
- Key: -> activation, -| inhibition, => induced expression, =| repressed expression, --- binding, -+- dissociation, ..> indirect effect, -/- lost interaction, ... state change.
- dltD --- dltB
- speB -| LL-37
- dltC --- D-Alanine

Genes
- degP (SpyM3_1864): putative serine protease [K04771; EC 3.4.21.107]
- cypB (SpyM3_0321): putative peptidyl-prolyl cis-trans isomerase [K03767; EC 5.2.1.8]
- dltA (SpyM3_0994): putative D-alanine-D-alanyl carrier protein ligase [K03367; EC 6.1.1.13]
- dltB (SpyM3_0993): putative dltB protein, D-alanine transfer from Dcp to undecaprenol-phosphate [K03739]
- dltC (SpyM3_0992): putative D-alanyl carrier protein [K14188; EC 6.1.1.13]
- dltD (SpyM3_0991): putative secreted protein DltD [K03740]
- speB (SpyM3_1742): pyrogenic exotoxin B [K01364; EC 3.4.22.10]
